Base excision repair - Salmonella enterica subsp. enterica serovar Typhi CT18
KEGG pathway sty03410
Organism: Salmonella enterica subsp. enterica serovar Typhi CT18 (Prokaryotes > Bacteria > Enterobacteria > Salmonella)
The steps and any description are KEGG's general ones. This genome's genes are matched to them by orthology.
Class: Genetic Information Processing > Replication and repair

[Genes]
  nth (STY1669): endonuclease III [K10773; EC 3.2.2.-, 4.2.99.18]
  ung (STY2840): uracil-DNA glycosylase [K03648; EC 3.2.2.27]
  mutY (STY3265): A/G-specific adenine glycosylase [K03575; EC 3.2.2.31]
  mutM (STY4068): formamidopyrimidine-DNA glycosylase [K10563; EC 3.2.2.23, 4.2.99.18]
  nei (STY0771): endonuclease VIII [K05522; EC 3.2.2.-, 4.2.99.18]
  alkA (STY2337): DNA-3-methyladenine glycosidase II [K01247; EC 3.2.2.21]
  tag (STY4160): 3-methyladenine DNA glycosylase I, constitutive [K01246; EC 3.2.2.20]
  mug (STY3391): G/U mismatch-specific DNA glycosylase [K03649; EC 3.2.2.28]
  xthA (STY1812): exodeoxyribonuclease III [K01142; EC 3.1.11.2]
  nfo (STY2438): endonuclease IV [K01151; EC 3.1.21.2]
  polA (STY3881): DNA polymerase I [K02335; EC 2.7.7.7]
  recJ (STY3198): single-stranded DNA-specific exonuclease [K07462; EC 3.1.-.-]
  ligA (STY2663): DNA ligase [K01972; EC 6.5.1.2]
